Cardiolipin Biosynthesis CL(14:0/14:1(11Z)/20:1(11Z)/20:1(13Z)) (SMP0007591, PW008449)

Organism: Saccharomyces cerevisiae
Category: Metabolite Pathway / Metabolic

Summary:
The biosynthesis of cardiolipin (CL) begins in the endoplasmic reticulum. Glycerone phosphate interacts with an NADPH resulting in the release of NADP and glycerol 3-phosphate. Glycerol 3-phosphate reacts with glycerol-3-phosphate O-acyltransferase resulting in the release of 1-acyl-sn-glycerol 3-phosphate (lysophosphatidic acid or LysoPA). The resulting compound reacts with an acyl-CoA via lysophosphatidate acyltransferase, resulting in the release of a phosphatidic acid (PA or 1,2-diacyl-sn-glycerol 3-phosphate). Phosphatidic acid is transported to the mitochondrial outer membrane. Once in, it gets transported into the mitochondrial inner membrane. The phosphatidic acid reacts with cytidine triphosphate through a phosphatidate cytidyltransferase resulting in the release of a CDP-diacylglycerol (CDP-DG). The resulting compound reacts with a glycerol 3-phosphate through a CDP-diacylglycerol-glycerol-3-phosphate 3-phosphatidyltransferase resulting in the release of cytidine monophosphate and phosphatidylglycerophosphate (PGP). PGP reacts with phosphatidylglycerophosphatase GEP4 resulting in the release of phosphatidylglycerol (PG). PG reacts with a CDP-DG through a cardiolipin synthase resulting in the release of CL and cytidine monophosphate. Cardiolipin remodelling begins with the removal of an acyl chain to form 1-monolysocardiolipin (1-MLCL) via the lipase Cld1p. This is followed by the enzyme Taz1p transferring an acyl chain from a phospholipid (e.g. phosphatidylcholine) to reform cardiolipin.

Proteins:
Glycerol-3-phosphate O-acyltransferase 2 (GPT2, P36148); Glycerol-3-phosphate O-acyltransferase 1 (SCT1, P32784); acyl-CoA:lyso-phospholipid acyltransferase (ALE1, Q08548); Probable 1-acyl-sn-glycerol-3-phosphate acyltransferase (SLC1, P33333); Lipase 4 (TGL4, P36165); Lysophosphatidic acid:oleoyl-CoA acyltransferase 1 (LOA1, Q06508); Lipase 5 (TGL5, Q12043); CDP-diacylglycerol--glycerol-3-phosphate 3-phosphatidyltransferase (PGS1, P25578); Phosphatidate cytidylyltransferase, mitochondrial (TAM41, P53230); Phosphatidylglycerophosphatase GEP4, mitochondrial (GEP4, P38812); Protein UPS1, mitochondrial (UPS1, Q05776); Mitochondrial distribution and morphology protein 34 (MDM34, P53083); Phosphatidate cytidylyltransferase (CDS1, P38221); Mitochondrial distribution and morphology protein 35 (MDM35, O60200); Maintenance of mitochondrial morphology protein 1 (MMM1, P41800); Mitochondrial distribution and morphology protein 10 (MDM10, P18409); Mitochondrial distribution and morphology protein 12 (MDM12, Q92328); Cardiolipin synthase (CMP-forming) (CRD1, Q07560); lipase Cldp1 (CENPK1137D_3078, N1P9W4); transacylase Taz1p (CENPK1137D_1833, N1NWI7)

Metabolites:
(2E)-Hexadecenoyl-CoA; 1-MLCL(0:0/16:0/16:0/16:0); 1-palmitoylglycerol 3-phosphate; 2-MLCL(16:0/16:0/16:0/0:0); CDP-DG(14:0/14:1(11Z)); CDP-DG(20:1(11Z)/20:1(13Z)); CL(14:0/14:1(11Z)/20:1(11Z)/20:1(13Z)); Coenzyme A; Cytidine monophosphate; Cytidine triphosphate; Glycerol 3-phosphate; Glycerone phosphate; Hydrogen Ion; NADP; NADPH; PA(14:0/14:1(11Z)); PG(16:0/16:0); PGP(16:0/16:0); Palmityl-CoA; Phosphate; Pyrophosphate; Water

Steps:
1. Hydrogen Ion + Glycerone phosphate + NADPH => NADP + Glycerol 3-phosphate
2. (2E)-Hexadecenoyl-CoA + Glycerol 3-phosphate => Coenzyme A + 1-palmitoylglycerol 3-phosphate; enzyme: Glycerol-3-phosphate O-acyltransferase (GPT2, SCT1)
3. Palmityl-CoA + 1-palmitoylglycerol 3-phosphate => Coenzyme A + PA(14:0/14:1(11Z)); enzyme: oleoyl-CoA: lysophosphatidate acyltransferase (LOA1, ALE1, TGL4, SLC1, TGL5)
4. Transport: PA(14:0/14:1(11Z)) [Mitochondrial Outer Membrane] => PA(14:0/14:1(11Z)) [Inner Membrane]; transporter: Ups1/Mdm35p heterodimer (UPS1, MDM35)
5. Transport: PA(14:0/14:1(11Z)) [Endoplasmic Reticulum] => PA(14:0/14:1(11Z)) [Mitochondrial Outer Membrane]; transporter: ERMES COMPLEX (MMM1, MDM12, MDM10, MDM34)
6. PA(14:0/14:1(11Z)) + Cytidine triphosphate + Hydrogen Ion => CDP-DG(14:0/14:1(11Z)) + Pyrophosphate; enzyme: Phosphatidate cytidylyltransferase (CDS1, TAM41); EC 2.7.7.41
7. CDP-DG(14:0/14:1(11Z)) + Glycerol 3-phosphate => Cytidine monophosphate + PGP(16:0/16:0) + Hydrogen Ion; enzyme: CDP-diacylglycerol--glycerol-3-phosphate 3-phosphatidyltransferase (PGS1); EC 2.7.8.5
8. Water + PGP(16:0/16:0) => PG(16:0/16:0) + Phosphate; enzyme: Phosphatidylglycerophosphatase GEP4, mitochondrial (GEP4); EC 3.1.3.27
9. PG(16:0/16:0) + CDP-DG(20:1(11Z)/20:1(13Z)) => Cytidine monophosphate + Hydrogen Ion + CL(14:0/14:1(11Z)/20:1(11Z)/20:1(13Z)); enzyme: Cardiolipin synthase (CMP-forming) (CRD1); EC 2.7.8.41
10. CL(14:0/14:1(11Z)/20:1(11Z)/20:1(13Z)) => CL(14:0/14:1(11Z)/20:1(11Z)/20:1(13Z)) (the change is not specified)
11. CL(14:0/14:1(11Z)/20:1(11Z)/20:1(13Z)) => 1-MLCL(0:0/16:0/16:0/16:0); enzyme: lipase Cldp1 (CENPK1137D_3078)
12. 1-MLCL(0:0/16:0/16:0/16:0) => 2-MLCL(16:0/16:0/16:0/0:0)
13. 2-MLCL(16:0/16:0/16:0/0:0) => 2-MLCL(16:0/16:0/16:0/0:0) (the change is not specified)
14. 2-MLCL(16:0/16:0/16:0/0:0) => CL(14:0/14:1(11Z)/20:1(11Z)/20:1(13Z)); enzyme: transacylase Taz1p (CENPK1137D_1833)

References:
PMID 8196651, PMID 7961476, PMID 15210723, PMID 7476212, PMID 8789261, PMID 9169874, PMID 11544256, PMID 8196765, PMID 24374639, PMID 7608137, PMID 1332308, PMID 8972579, PMID 8203164